E. coli iJR904 (bioasp/meneco-pp): Glyoxylate Metabolism
Organism: an organism or community that the file does not name
3 reactions.
The model file names no subsystems; reactions are grouped by the subsystem or pathway that their identifiers have in BiGG, VMH, KEGG or MetaCyc, so a group may be only a fragment of its pathway.

- ATP C10H12N5O13P3 + (R)-Glycerate => ADP C10H12N5O10P2 + H+ + 3-Phospho-D-glycerate in the cytosol. Glycerate kinase (EC 2.7.1.31), no gene assigned.
- Glyoxylate + H+ + NADH => NAD+ + Glycolate C2H3O3 in the cytosol. Glycolate dehydrogenase (NAD) (EC 1.1.1.26, 1.1.1.29, 1.1.1.79), no gene assigned.
- Glyoxylate + H+ + NADPH => NADP+ + Glycolate C2H3O3 in the cytosol. Glycolate dehydrogenase (NADP) (EC 1.1.1.79), no gene assigned.